Pyrimidine synthesis in Escherichia coli O127 H6 str E2348 69
Subsystem of AGORA2 Escherichia coli O127 H6 str E2348 69, a genome-scale metabolic model of Escherichia coli O127 H6 str E2348 69, version 2.01. It holds 23 reactions and 17 genes.

1. Carbamoyl-Phosphate Synthase (Glutamine-Hydrolysing), EC 6.3.5.5
   2 ATP + L-glutamine + H2O + Bicarbonate -> 2 ADP + Carbamoyl phosphate + L-glutamate + 2 H+ + phosphate  (cytosol)
   Genes: 574521.7.33_4.peg or 574521.7.34_1.peg
   Rhea 18636; KEGG R00575; MetaNetX MNXR96485

2. aspartate carbamoyltransferase, EC 2.1.3.2
   L-aspartate + Carbamoyl phosphate -> N-Carbamoyl-L-aspartate + H+ + phosphate  (cytosol)
   Genes: 574521.7.4679_5.peg
   Rhea 20016; KEGG R01397; MetaNetX MNXR96080

3. Dihydroorotase, EC 3.5.2.3
   (S)-dihydroorotate + H2O <-> N-Carbamoyl-L-aspartate + H+  (cytosol)
   Genes: 574521.7.1181_6.peg
   Rhea 24299; KEGG R01993; MetaNetX MNXR97428

4. CTP Synthase (Glutamine), EC 6.3.4.2
   ATP + L-glutamine + H2O + UTP -> ADP + CTP + L-glutamate + 2 H+ + phosphate  (cytosol)
   Genes: 574521.7.3094_19.peg
   Rhea 26429; KEGG R00573; MetaNetX MNXR96945

5. dihydoorotic acid dehydrogenase (quinone8), EC 1.3.5.2
   (S)-dihydroorotate + Ubiquinone-8 -> Orotate + Ubiquinol-8  (cytosol)
   Genes: 574521.7.958_7.peg
   MetaNetX MNXR68704

6. Orotidine-5-phosphate pyrophosphate phosphoribosyltransferase, EC 2.4.2.10
   Orotate + 5-Phospho-alpha-D-ribose 1-diphosphate -> Orotidine 5-phosphate + Diphosphate  (cytosol)
   Genes: 574521.7.3984_13.peg
   MetaNetX MNXR69599

7. Orotidine-5-Phosphate Decarboxylase, EC 4.1.1.23
   H+ + Orotidine 5-phosphate -> CO2 + UMP  (cytosol)
   Genes: 574521.7.1496_14.peg
   Rhea 11599; KEGG R00965; MetaNetX MNXR102190

8. dihydroorotic acid (menaquinone-8), EC 1.3.5.2
   (S)-dihydroorotate + Menaquinone 8 -> Menaquinol 8 + Orotate  (cytosol)
   Genes: 574521.7.958_7.peg
   MetaNetX MNXR26702

9. Uridine Kinase (ATP:Uridine), EC 2.7.1.213, 2.7.1.48
   ATP + Uridine -> ADP + H+ + UMP  (cytosol)
   Genes: E2348C_RS11815
   KEGG R00964; MetaNetX MNXR105162

10. cytidine kinase (dCTP:Cytidine), EC 2.7.1.48
   Cytidine + dCTP -> CMP + dCDP + H+  (cytosol)
   Genes: E2348C_RS11815
   MetaNetX MNXR73903

11. cytidine kinase (dUTP:Cytidine), EC 2.7.1.48
   Cytidine + dUTP -> CMP + dUDP + H+  (cytosol)
   Genes: E2348C_RS11815
   MetaNetX MNXR73904

12. cytidine kinase (dATP:Cytidine), EC 2.7.1.48
   Cytidine + dATP -> CMP + dADP + H+  (cytosol)
   Genes: E2348C_RS11815
   MetaNetX MNXR59265

13. cytidine kinase (dGTP:Cytidine), EC 2.7.1.48
   Cytidine + dGTP -> CMP + dGDP + H+  (cytosol)
   Genes: E2348C_RS11815
   MetaNetX MNXR73843

14. cytidine kinase (dTTP:Cytidine), EC 2.7.1.48
   Cytidine + dTTP -> CMP + dTDP + H+  (cytosol)
   Genes: E2348C_RS11815
   MetaNetX MNXR73844

15. uridine kinase (GTP:Uridine), EC 2.7.1.48
   GTP + Uridine -> GDP + H+ + UMP  (cytosol)
   Genes: E2348C_RS11815
   KEGG R00968; MetaNetX MNXR105163

16. uridine kinase (ITP:Uridine), EC 2.7.1.48
   ITP(3-) + Uridine -> H+ + IDP(3-) + UMP  (cytosol)
   Genes: E2348C_RS11815
   KEGG R00970; MetaNetX MNXR105164

17. uridine kinase (UTP:Uridine), EC 2.7.1.48
   Uridine + UTP -> H+ + UDP + UMP  (cytosol)
   Genes: E2348C_RS11815
   MetaNetX MNXR73712

18. uridine kinase (dCTP:Uridine), EC 2.7.1.48
   dCTP + Uridine -> dCDP + H+ + UMP  (cytosol)
   Genes: E2348C_RS11815
   MetaNetX MNXR73895

19. uridine kinase (dUTP:Uridine), EC 2.7.1.48
   dUTP + Uridine -> dUDP + H+ + UMP  (cytosol)
   Genes: E2348C_RS11815
   MetaNetX MNXR73896

20. uridine kinase (dATP:Uridine), EC 2.7.1.48
   dATP + Uridine -> dADP + H+ + UMP  (cytosol)
   Genes: E2348C_RS11815
   MetaNetX MNXR59266

21. uridine kinase (dGTP:Uridine), EC 2.7.1.48
   dGTP + Uridine -> dGDP + H+ + UMP  (cytosol)
   Genes: E2348C_RS11815
   MetaNetX MNXR73814

22. uridine kinase (dTTP:Uridine), EC 2.7.1.48
   dTTP + Uridine -> dTDP + H+ + UMP  (cytosol)
   Genes: E2348C_RS11815
   MetaNetX MNXR73845

23. yUMP synthetase, EC 4.2.1.70
   alpha-D-Ribose 5-phosphate + uracil <-> H2O + Pseudouridine 5-phosphate  (cytosol)
   Genes: (E2348C_RS13165 and E2348C_RS18495) or (E2348C_RS06285 and E2348C_RS06790 and E2348C_RS15395 and E2348C_RS07750 and E2348C_RS12470 and E2348C_RS00305)
   MetaNetX MNXR70083

Genes: 574521.7.4679_5.peg, 574521.7.33_4.peg, 574521.7.34_1.peg, 574521.7.3094_19.peg, 574521.7.958_7.peg, 574521.7.1181_6.peg, 574521.7.1496_14.peg, 574521.7.3984_13.peg, E2348C_RS11815, E2348C_RS13165, E2348C_RS18495, E2348C_RS06285, E2348C_RS06790, E2348C_RS15395, E2348C_RS07750, E2348C_RS12470, E2348C_RS00305